AGORA2 Lactobacillus paracasei T71499: Thiamine metabolism
Organism: Lactobacillus paracasei T71499
11 reactions and 20 genes.
Reactions are grouped by the subsystem they have in other AGORA2 strains.

1. tRNA uracil 4-sulfurtransferase (THII)
   Adenylyl-[ThiS protein] + S-sulfanylcysteine-[IscS protein] + NADPH <=> AMP + HS-[IscS protein] + NADP+ + Thiocarboxy-[ThiS protein]  (cytoplasm)
   Genes: 1051658.3.1282_21.peg

2. thiazole phosphate synthesis (THZPSN)
   ATP + L-cysteine + 1-deoxy-D-xylulose 5-phosphate + L-tyrosine => 4-Hydroxy-benzyl alcohol + 4-Methyl-5-(2-phosphoethyl)-thiazole + L-alanine + AMP + CO2 + H2O + H+ + Diphosphate  (cytoplasm)
   Genes: unknown genes and (LCAT71499_RS07660 or WP_003574915.1 or WP_003590598.1 or WP_003584302.1)

3. thiamine-phosphate diphosphorylase (TMPPP), EC 2.5.1.3
   2-Methyl-4-amino-5-hydroxymethylpyrimidine diphosphate + 4-Methyl-5-(2-phosphoethyl)-thiazole + H+ => Diphosphate + Thiamin monophosphate  (cytoplasm)
   Genes: LCAT71499_RS12405

4. thiamine-phosphate kinase (TMPK), EC 2.7.4.16
   ATP + Thiamin monophosphate => ADP + Thiamine diphosphate  (cytoplasm)
   Genes: WP_003564536.1 or LCAT71499_RS08560

5. Thiamine-phosphate diphosphorylase (TMPPP_1)
   2-Methyl-4-amino-5-hydroxymethylpyrimidine diphosphate + 4-Methyl-5-[2-(phosphonooxy)ethyl]-1,3-thiazole-2-carboxylate + 2 H+ <=> CO2 + Diphosphate + Thiamin monophosphate  (cytoplasm)
   Genes: 1051658.3.290_5.peg

6. Thiamin Pyrophosphokinase (Ec 2.7.6.2) (TMDPK)
   ATP + Thiamin => AMP + H+ + Thiamine diphosphate  (cytoplasm)
   Genes: LCAT71499_RS05950

7. thiamine kinase (TMK), EC 2.7.1.89
   ATP + Thiamin => ADP + H+ + Thiamin monophosphate  (cytoplasm)
   Genes: WP_003568831.1

8. thiaminase (TMN), EC 3.5.99.2
   H2O + Thiamin => 4-Amino-5-hydroxymethyl-2-methylpyrimidine + 4-Methyl-5-(2-hydroxyethyl)-thiazole + H+  (cytoplasm)
   Genes: LCAT71499_RS12390 or WP_003571992.1 or LCAT71499_RS11555

9. hydroxymethylpyrimidine kinase (ATP) (HMPK1), EC 2.7.1.49
   4-Amino-5-hydroxymethyl-2-methylpyrimidine + ATP => 4-Amino-2-methyl-5-phosphomethylpyrimidine + ADP + H+  (cytoplasm)
   Genes: LCAT71499_RS12410 or LCAT71499_RS10405

10. phosphomethylpyrimidine kinase (PMPK), EC 2.7.4.7
   4-Amino-2-methyl-5-phosphomethylpyrimidine + ATP => 2-Methyl-4-amino-5-hydroxymethylpyrimidine diphosphate + ADP  (cytoplasm)
   Genes: 1051658.3.289_18.peg or 1051658.3.754_18.peg

11. hydroxyethylthiazole kinase (HETZK), EC 2.7.1.50
   4-Methyl-5-(2-hydroxyethyl)-thiazole + ATP => 4-Methyl-5-(2-phosphoethyl)-thiazole + ADP + H+  (cytoplasm)
   Genes: WP_003577548.1 or LCAT71499_RS12400